One subsystem of EMBL GEMs Actinomyces turicensis ACS 279 V Col4, a genome-scale metabolic model of Actinomyces turicensis ACS 279 V Col4: 35 reactions and 18 genes.
The model file names no subsystems; reactions are grouped by the subsystem or pathway that their identifiers have in BiGG, VMH, KEGG or MetaCyc, so a group may be only a fragment of its pathway.

1. 4 aminobutyrate reversible transport in via proton symport
   4-Aminobutanoate [extracellular space] + H+ [extracellular space] <-> 4-Aminobutanoate [cytosol] + H+ [cytosol]
   Genes: WP_006680678.1

2. Acetaldehyde reversible transport
   Acetaldehyde [extracellular space] <-> Acetaldehyde [cytosol]
   Genes: none (spontaneous)

3. L alanine reversible transport via proton symport
   L-Alanine [extracellular space] + H+ [extracellular space] <-> L-Alanine [cytosol] + H+ [cytosol]
   Genes: WP_006680211.1 or WP_006681784.1 or WP_040318345.1

4. D arabinose reversible transport
   D Arabinose [extracellular space] <-> D Arabinose [cytosol]

5. ARGtiDF
   L-Arginine [extracellular space] <-> L-Arginine [cytosol]
   Genes: WP_083856969.1

6. Choline transport via proton symport
   Choline [extracellular space] + H+ [extracellular space] <-> Choline [cytosol] + H+ [cytosol]
   Genes: WP_040318356.1

7. CO2 transporter via diffusion
   CO2 [extracellular space] <-> CO2 [cytosol]
   Genes: none (spontaneous)

8. Cytidine transport in via sodium symport
   Cytidine [extracellular space] + Sodium [extracellular space] -> Cytidine [cytosol] + Sodium [cytosol]

9. Deoxyadenosine transport in via proton symport
   Deoxyadenosine [extracellular space] + H+ [extracellular space] -> Deoxyadenosine [cytosol] + H+ [cytosol]
   Genes: WP_006681146.1

10. Deoxyribose transport via ABC system
   ATP [cytosol] + H2O [cytosol] + Deoxyribose [extracellular space] -> ADP [cytosol] + H+ [cytosol] + Phosphate [cytosol] + Deoxyribose [cytosol]

11. L-fucose transport via proton symport
   L-Fucose [extracellular space] + H+ [extracellular space] <-> L-Fucose [cytosol] + H+ [cytosol]

12. Glyceraldehyde facilitated diffusion
   D-Glyceraldehyde [extracellular space] <-> D-Glyceraldehyde [cytosol]
   Genes: WP_006680838.1

13. Glycolate transport via proton symport, reversible
   Glycolate [extracellular space] + H+ [extracellular space] <-> Glycolate [cytosol] + H+ [cytosol]

14. Glycerol transport via channel
   Glycerol [cytosol] <-> Glycerol [extracellular space]
   Genes: WP_006680838.1

15. Glycine reversible transport via proton symport
   Glycine [extracellular space] + H+ [extracellular space] <-> Glycine [cytosol] + H+ [cytosol]
   Genes: WP_040318345.1

16. Guanosine transport in via proton symport
   Guanosine [extracellular space] + H+ [extracellular space] -> Guanosine [cytosol] + H+ [cytosol]
   Genes: WP_006681146.1

17. Guanine reversible transport via proton symport
   Guanine [extracellular space] + H+ [extracellular space] -> Guanine [cytosol] + H+ [cytosol]
   Genes: WP_040318367.1

18. H2O transport via diffusion
   H2O [extracellular space] <-> H2O [cytosol]
   Genes: none (spontaneous)

19. H2St
   Hydrogen sulfide [extracellular space] <-> Hydrogen sulfide [cytosol]
   Genes: none (spontaneous)

20. Hypoxanthine reversible transport via proton symport
   H+ [extracellular space] + Hypoxanthine [extracellular space] -> H+ [cytosol] + Hypoxanthine [cytosol]
   Genes: WP_040318367.1

21. Potassium reversible transport  via proton symport
   H+ [extracellular space] + Potassium [extracellular space] -> H+ [cytosol] + Potassium [cytosol]
   Genes: WP_040318363.1 or (WP_006680783.1 and WP_040318363.1)

22. LYStiDF
   L-Lysine [extracellular space] <-> L-Lysine [cytosol]
   Genes: WP_083856969.1

23. Sodium proton antiporter  HNA is 11
   Sodium [cytosol] + H+ [extracellular space] -> H+ [cytosol] + Sodium [extracellular space]
   Genes: WP_006680868.1 or WP_006680886.1 or WP_006681229.1

24. Nicotinamide acid uptake
   Nicotinamide [extracellular space] -> Nicotinamide [cytosol]

25. Ammonia reversible transport
   Ammonium [extracellular space] <-> Ammonium [cytosol]
   Genes: none (spontaneous)

26. O2 transport  diffusion
   O2 [extracellular space] <-> O2 [cytosol]
   Genes: none (spontaneous)

27. Ornithine transport via diffusion
   Ornithine [extracellular space] <-> Ornithine [cytosol]
   Genes: WP_083856969.1

28. Phosphate reversible transport via symport
   H+ [extracellular space] + Phosphate [extracellular space] <-> H+ [cytosol] + Phosphate [cytosol]
   Genes: WP_006680309.1 or WP_040318457.1

29. L proline reversible transport via proton symport
   H+ [extracellular space] + L-Proline [extracellular space] <-> H+ [cytosol] + L-Proline [cytosol]
   Genes: WP_006680659.1

30. SO4t4 2
   2 Sodium [extracellular space] + Sulfate [extracellular space] -> 2 Sodium [cytosol] + Sulfate [cytosol]

31. Spermidine transport out via proton antiport
   Spermidine [cytosol] + H+ [extracellular space] -> H+ [cytosol] + Spermidine [extracellular space]
   Genes: WP_006680847.1

32. Thiamine transport in via proton symport
   H+ [extracellular space] + Thiamin [extracellular space] -> H+ [cytosol] + Thiamin [cytosol]

33. Urea transport via facilitate diffusion
   Urea [extracellular space] <-> Urea [cytosol]
   Genes: WP_006680838.1

34. Uridine transport in via sodium symport
   Sodium [extracellular space] + Uridine [extracellular space] -> Sodium [cytosol] + Uridine [cytosol]

35. Xanthosine transport in via proton symport
   H+ [extracellular space] + Xanthosine [extracellular space] <-> H+ [cytosol] + Xanthosine [cytosol]
   Genes: WP_006681146.1

Genes: WP_006680678.1, WP_006680211.1, WP_006681784.1, WP_040318345.1, WP_083856969.1, WP_040318356.1, WP_006681146.1, WP_006680838.1, WP_040318367.1, WP_040318363.1, WP_006680783.1, WP_006680868.1, WP_006680886.1, WP_006681229.1, WP_006680309.1, WP_040318457.1, WP_006680659.1, WP_006680847.1

Subsystem: Transport, extracellular